Nitrogen metabolism in an organism or community that the file does not name
Subsystem of allOutput (diCenzo-GC/S_meliloti_pSymA_swapping), a genome-scale metabolic model of an organism or community that the file does not name. It holds 7 reactions and 16 genes.
The model file names no subsystems; reactions are grouped by the subsystem or pathway that their identifiers have in BiGG, VMH, KEGG or MetaCyc, so a group may be only a fragment of its pathway.

1. Carbonic acid hydro-lyase (rxn00102_c0), EC 4.2.1.1
   H+ + H2CO3 <-> H2O + CO2  (cytosol)
   Genes: Annotated_BL225C.CDS.10219

2. Nitrous-oxide:(acceptor) oxidoreductase (NO-forming) (rxn01806_c0), EC 1.7.1.14
   NADH + 2 H+ + 2 NO <-> NAD + H2O + Nitrous oxide  (cytosol)
   Genes: Annotated_BL225C.CDS.11704 or Annotated_BL225C.CDS.11703

3. carbamate hydro-lyase (rxn05064_c0), EC 3.5.1.110, 4.2.1.104
   2 H+ + Carbamate <-> CO2 + NH3  (cytosol)
   Genes: unknown gene (can also be spontaneous)

4. Reduced azurin:oxygen oxidoreductase (rxn05890_c0), EC 1.7.2.1
   H2O + NO + Oxidized azurin <-> 2 H+ + Nitrite + Reduced azurin  (cytosol)
   Genes: Annotated_BL225C.CDS.11690

5. ammonium-hydroxide:NADP+ oxidoreductase (rxn00568_c0), EC 1.6.6.-, 1.7.1.15, 1.7.1.4
   3 NADH + 5 H+ + Nitrite -> 3 NAD + 2 H2O + NH3  (cytosol)
   Genes: Annotated_BL225C.CDS.12291 and Annotated_BL225C.CDS.12292 and Annotated_BL225C.CDS.12293

6. ammonium-hydroxide:NAD(P)+ oxidoreductase (rxn00569_c0), EC 1.7.1.4
   3 NADPH + 5 H+ + Nitrite -> 3 NADP + 2 H2O + NH3  (cytosol)
   Genes: Annotated_BL225C.CDS.12292 or Annotated_BL225C.CDS.12293

7. nitrogenase (rxn06874_c0), EC 1.18.6.1
   16 H2O + 16 ATP + N2 + 8 Reducedferredoxin -> 6 H+ + 16 Phosphate + 16 ADP + H2 + 2 cpdFixed + 8 Oxidizedferredoxin  (cytosol)
   Genes: Annotated_BL225C.CDS.11540 and Annotated_BL225C.CDS.11541 and Annotated_BL225C.CDS.11542 and Annotated_BL225C.CDS.11538 and Annotated_BL225C.CDS.11537 and Annotated_BL225C.CDS.11670 and Annotated_BL225C.CDS.11669 and Annotated_BL225C.CDS.11533 and Annotated_BL225C.CDS.11575

Genes: Annotated_BL225C.CDS.10219, Annotated_BL225C.CDS.12291, Annotated_BL225C.CDS.12292, Annotated_BL225C.CDS.12293, Annotated_BL225C.CDS.11704, Annotated_BL225C.CDS.11703, Annotated_BL225C.CDS.11690, Annotated_BL225C.CDS.11540, Annotated_BL225C.CDS.11541, Annotated_BL225C.CDS.11542, Annotated_BL225C.CDS.11538, Annotated_BL225C.CDS.11537, Annotated_BL225C.CDS.11670, Annotated_BL225C.CDS.11669, Annotated_BL225C.CDS.11533, Annotated_BL225C.CDS.11575